A KEGG organism pathway
Organism: Mycobacterium orygis (Prokaryotes > Bacteria > Actinomycetota > Mycobacterium)
Derived from the reference map by orthology, which does not show that the pathway is active here.
Only part of this genome's gene assignments is listed here. (part 4 of 8)

Reaction sequence 42
3. O-Phospho-L-serine <=> L-Serine. O-Phospho-L-serine + H2O <=> L-Serine + Orthophosphate (R00582, EC 3.1.3.3). Catalysed by phosphoserine phosphatase: serB (MO_003187).

Reaction sequence 43
1. Dimethylallyl diphosphate + Isopentenyl diphosphate <=> Geranyl diphosphate. Dimethylallyl diphosphate + Isopentenyl diphosphate <=> Diphosphate + Geranyl diphosphate (R01658, EC 2.5.1.1). Catalysed by geranylgeranyl diphosphate synthase, type I: idsA2 (MO_002274), MO_003533, idsA1 (MO_003548).
2. Geranyl diphosphate + Isopentenyl diphosphate <=> trans,trans-Farnesyl diphosphate. Geranyl diphosphate + Isopentenyl diphosphate <=> Diphosphate + trans,trans-Farnesyl diphosphate (R02003, EC 2.5.1.10). Catalysed by geranylgeranyl diphosphate synthase, type I: idsA2, MO_003533, idsA1.
3. trans,trans-Farnesyl diphosphate + Isopentenyl diphosphate <=> Geranylgeranyl diphosphate. trans,trans-Farnesyl diphosphate + Isopentenyl diphosphate <=> Diphosphate + Geranylgeranyl diphosphate (R02061, EC 2.5.1.29). Catalysed by geranylgeranyl diphosphate synthase, type I: idsA2, MO_003533, idsA1.

Reaction sequence 44
1. L-Glutamate <=> L-Glutamyl 5-phosphate. ATP + L-Glutamate <=> ADP + L-Glutamyl 5-phosphate (R00239, EC 2.7.2.11). Catalysed by glutamate 5-kinase: proB (MO_002560).
2. L-Glutamyl 5-phosphate <=> L-Glutamate 5-semialdehyde. L-Glutamate 5-semialdehyde + Orthophosphate + NADP+ <=> L-Glutamyl 5-phosphate + NADPH + H+ (R03313, EC 1.2.1.41). Catalysed by glutamate-5-semialdehyde dehydrogenase: MO_002546.
3. L-Glutamate 5-semialdehyde <=> (S)-1-Pyrroline-5-carboxylate. L-Glutamate 5-semialdehyde <=> (S)-1-Pyrroline-5-carboxylate + H2O (R03314). Non-enzymatic.
4. (S)-1-Pyrroline-5-carboxylate <=> L-Proline. Reaction R01251 (proC), as in step 3 of reaction sequence 41.

Reaction sequence 45
1. Triacylglycerol <=> 1,2-Diacyl-sn-glycerol. Triacylglycerol + H2O <=> 1,2-Diacyl-sn-glycerol + Fatty acid (R02250, EC 3.1.1.3). Catalysed by triacylglycerol lipase: lipY (MO_003244).
2. 1,2-Diacyl-sn-glycerol <=> 1-Acylglycerol. 1,2-Diacyl-sn-glycerol + H2O <=> 1-Acylglycerol + Fatty acid (R02687, EC 3.1.1.3). Catalysed by triacylglycerol lipase: lipY.
3. 1-Acylglycerol <=> Glycerol. 1-Acylglycerol + H2O <=> Glycerol + Fatty acid (R01351, EC 3.1.1.23). Catalysed by acylglycerol lipase: MO_000196.

Reaction sequence 46
1. Propanoyl-CoA <=> (S)-Methylmalonyl-CoA. ATP + Propanoyl-CoA + HCO3- <=> ADP + Orthophosphate + (S)-Methylmalonyl-CoA (R01859, EC 6.4.1.3). Catalysed by acetyl-CoA/propionyl-CoA/long-chain acyl-CoA carboxylase, biotin carboxylase, biotin carboxyl carrier protein: MO_003431; acetyl-CoA/propionyl-CoA carboxylase carboxyl transferase subunit: MO_002356; propionyl-CoA/long-chain acyl-CoA carboxylase carboxyl transferase subunit: MO_003426; acyl-CoA carboxylase epsilon subunit: MO_003427.
2. (S)-Methylmalonyl-CoA <=> (R)-Methylmalonyl-CoA. (R)-Methylmalonyl-CoA <=> (S)-Methylmalonyl-CoA (R02765, EC 5.1.99.1). Catalysed by methylmalonyl-CoA/ethylmalonyl-CoA epimerase: mce (MO_001421).
3. (R)-Methylmalonyl-CoA <=> Succinyl-CoA (R00833, EC 5.4.99.2). Catalysed by methylmalonyl-CoA mutase: mutA (MO_001602), scpA (MO_001603).

Reaction sequence 47
1. Nitrate <=> Nitrite. Nitrite + Acceptor + H2O <=> Nitrate + Reduced acceptor (R00798, EC 1.7.99.-). Catalysed by nitrate reductase / nitrite oxidoreductase, alpha subunit: MO_001250, narI (MO_001845); nitrate reductase / nitrite oxidoreductase, beta subunit: narH (MO_001251); nitrate reductase gamma subunit: narI (MO_001253). Alternatively: Nitrate + Hydroquinone <=> Nitrite + Quinone + H2O (R09497, EC 1.7.5.1). Catalysed by nitrate reductase / nitrite oxidoreductase, alpha subunit: MO_001250, narI; nitrate reductase / nitrite oxidoreductase, beta subunit: narH; nitrate reductase gamma subunit: narI.
2. Nitrite <=> Ammonia. Ammonia + 3 NAD+ + 2 H2O <=> Nitrite + 3 NADH + 3 H+ (R00787, EC 1.7.1.15). Catalysed by nitrite reductase (NADH) large subunit: nirB (MO_000267); nitrite reductase (NADH) small subunit: nirD (MO_000268).

Reaction sequence 48
1. Pyruvate + Thiamin diphosphate => 2-(alpha-Hydroxyethyl)thiamine diphosphate. Pyruvate + Thiamin diphosphate <=> 2-(alpha-Hydroxyethyl)thiamine diphosphate + CO2 (R00014, EC 1.2.4.1, 2.2.1.6). Catalysed by pyruvate dehydrogenase E1 component: aceE (MO_002350); acetolactate synthase I/II/III large subunit: MO_003143, MO_003628, MO_003665; acetolactate synthase I/III small subunit: ilvN.
2. 2-(alpha-Hydroxyethyl)thiamine diphosphate + Enzyme N6-(lipoyl)lysine <=> [Dihydrolipoyllysine-residue acetyltransferase] S-acetyldihydrolipoyllysine + Thiamin diphosphate (R03270, EC 1.2.4.1). Catalysed by pyruvate dehydrogenase E1 component: aceE.
3. [Dihydrolipoyllysine-residue acetyltransferase] S-acetyldihydrolipoyllysine => Acetyl-CoA + Enzyme N6-(dihydrolipoyl)lysine. Acetyl-CoA + Enzyme N6-(dihydrolipoyl)lysine <=> CoA + [Dihydrolipoyllysine-residue acetyltransferase] S-acetyldihydrolipoyllysine (R02569, EC 2.3.1.12). Catalysed by pyruvate dehydrogenase E2 component (dihydrolipoyllysine-residue acetyltransferase): sucB (MO_002318).
- Alternative to steps 1-3: Pyruvate <=> Acetyl-CoA. Pyruvate + CoA + NAD+ <=> Acetyl-CoA + CO2 + NADH + H+ (R00209, EC 1.2.1.104). Catalysed by pyruvate dehydrogenase E1 component: aceE; dihydrolipoyl dehydrogenase: lpdA; pyruvate dehydrogenase E2 component (dihydrolipoyllysine-residue acetyltransferase): sucB. Alternatively: 2 Reduced ferredoxin + Acetyl-CoA + CO2 + 2 H+ <=> 2 Oxidized ferredoxin + Pyruvate + CoA (R01196, EC 1.2.7.11). Catalysed by 2-oxoglutarate/2-oxoacid ferredoxin oxidoreductase subunit alpha: MO_002576; 2-oxoglutarate/2-oxoacid ferredoxin oxidoreductase subunit beta: MO_002575.
4. Enzyme N6-(dihydrolipoyl)lysine <=> Enzyme N6-(lipoyl)lysine. Reaction R07618 (lpdA), as in step 6 of reaction sequence 4.

Reaction sequence 49
1. Phosphatidate <=> CDP-diacylglycerol. CTP + Phosphatidate <=> Diphosphate + CDP-diacylglycerol (R01799, EC 2.7.7.41). Catalysed by phosphatidate cytidylyltransferase: MO_003012.
2. CDP-diacylglycerol <=> Phosphatidylserine. CDP-diacylglycerol + L-Serine <=> CMP + Phosphatidylserine (R01800, EC 2.7.8.8). Catalysed by CDP-diacylglycerol---serine O-phosphatidyltransferase: pssA (MO_000461).
3. Phosphatidylserine <=> Phosphatidylethanolamine. Phosphatidylserine <=> Phosphatidylethanolamine + CO2 (R02055, EC 4.1.1.65). Catalysed by phosphatidylserine decarboxylase: MO_000462.

Reaction sequence 50
1. D-Fructose 6-phosphate <=> D-Mannose 6-phosphate. D-Mannose 6-phosphate <=> D-Fructose 6-phosphate (R00772, EC 5.3.1.8). Catalysed by mannose-6-phosphate isomerase: manA (MO_003401).
2. D-Mannose 6-phosphate <=> D-Mannose 1-phosphate (R01818, EC 5.4.2.8). Catalysed by phosphomannomutase: MO_003403, MO_003454.
3. D-Mannose 1-phosphate <=> GDP-mannose. GTP + D-Mannose 1-phosphate <=> Diphosphate + GDP-mannose (R00885, EC 2.7.7.13). Catalysed by mannose-1-phosphate guanylyltransferase: MO_003410.

Reaction sequence 51
1. GDP-mannose <=> GDP-4-dehydro-6-deoxy-D-mannose. GDP-mannose <=> GDP-4-dehydro-6-deoxy-D-mannose + H2O (R00888, EC 4.2.1.47). Catalysed by GDPmannose 4,6-dehydratase: gmd (MO_001624).
2. GDP-4-dehydro-6-deoxy-D-mannose <=> GDP-6-deoxy-D-mannose. GDP-6-deoxy-D-mannose + NAD+ <=> GDP-4-dehydro-6-deoxy-D-mannose + NADH + H+ (R03397, EC 1.1.1.281). Catalysed by GDP-4-dehydro-6-deoxy-D-mannose reductase: MO_000122. Alternatively: GDP-6-deoxy-D-mannose + NADP+ <=> GDP-4-dehydro-6-deoxy-D-mannose + NADPH + H+ (R03399, EC 1.1.1.281). Catalysed by GDP-4-dehydro-6-deoxy-D-mannose reductase: MO_000122.

Reaction sequence 52
1. L-Serine <=> O-Acetyl-L-serine. L-Serine + Acetyl-CoA <=> O-Acetyl-L-serine + CoA (R00586, EC 2.3.1.30). Catalysed by serine O-acetyltransferase: cysE (MO_002452).
2. O-Acetyl-L-serine + Hydrogen sulfide <=> L-Cysteine. O-Acetyl-L-serine + Hydrogen sulfide <=> L-Cysteine + Acetate (R00897, EC 2.5.1.47). Catalysed by cysteine synthase: cysK (MO_002451), MO_003838.

Reaction sequence 53
1. alpha-D-Galactose <=> alpha-D-Galactose 1-phosphate. ATP + alpha-D-Galactose <=> ADP + alpha-D-Galactose 1-phosphate (R01092, EC 2.7.1.6). Catalysed by galactokinase: MO_000656.
2. alpha-D-Galactose 1-phosphate <=> UDP-alpha-D-galactose. UDP-glucose + alpha-D-Galactose 1-phosphate <=> D-Glucose 1-phosphate + UDP-alpha-D-galactose (R00955, EC 2.7.7.12). Catalysed by UDPglucose--hexose-1-phosphate uridylyltransferase: galT (MO_000655).

Reaction sequence 54
1. Acetyl-CoA <=> Acetyl phosphate. Acetyl-CoA + Orthophosphate <=> CoA + Acetyl phosphate (R00230, EC 2.3.1.8). Catalysed by phosphate acetyltransferase: pta (MO_000431).
2. Acetyl phosphate <=> Acetate. ATP + Acetate <=> ADP + Acetyl phosphate (R00315, EC 2.7.2.1). Catalysed by acetate kinase: MO_000432.

Reaction sequence 55
1. UDP-glucose <=> UDP-alpha-D-galactose (R00291, EC 5.1.3.2). Catalysed by UDP-glucose 4-epimerase: MO_000532, MO_003626, galE1 (MO_003785).
2. UDP-alpha-D-galactose <=> UDP-alpha-D-galactofuranose (R00505, EC 5.4.99.9). Catalysed by UDP-galactopyranose mutase: glf (MO_003960).

Reaction sequence 56 (genes listed for only part of it)
1. GTP <=> Formamidopyrimidine nucleoside triphosphate. GTP + H2O <=> Formamidopyrimidine nucleoside triphosphate (R00428, EC 3.5.4.16). Catalysed by GTP cyclohydrolase IA: folE (MO_003767).
2. Formamidopyrimidine nucleoside triphosphate <=> 2,5-Diaminopyrimidine nucleoside triphosphate. Formamidopyrimidine nucleoside triphosphate + H2O <=> 2,5-Diaminopyrimidine nucleoside triphosphate + Formate (R05046, EC 3.5.4.16). Catalysed by GTP cyclohydrolase IA: folE.
3. 2,5-Diaminopyrimidine nucleoside triphosphate <=> 2,5-Diamino-6-(5'-triphosphoryl-3',4'-trihydroxy-2'-oxopentyl)-amino-4-oxopyrimidine (R05048, EC 3.5.4.16). Catalysed by GTP cyclohydrolase IA: folE.
4. 2,5-Diamino-6-(5'-triphosphoryl-3',4'-trihydroxy-2'-oxopentyl)-amino-4-oxopyrimidine <=> 7,8-Dihydroneopterin 3'-triphosphate. 7,8-Dihydroneopterin 3'-triphosphate + H2O <=> 2,5-Diamino-6-(5'-triphosphoryl-3',4'-trihydroxy-2'-oxopentyl)-amino-4-oxopyrimidine (R04639, EC 3.5.4.16). Catalysed by GTP cyclohydrolase IA: folE.
5. 7,8-Dihydroneopterin 3'-triphosphate <=> Dihydroneopterin phosphate. Reaction R04638.
6. Dihydroneopterin phosphate <=> 7,8-Dihydroneopterin. Reaction R04621.
7. 7,8-Dihydroneopterin <=> 6-(Hydroxymethyl)-7,8-dihydropterin. 7,8-Dihydroneopterin <=> Glycolaldehyde + 6-(Hydroxymethyl)-7,8-dihydropterin (R03504, EC 4.1.2.25). Catalysed by 7,8-dihydroneopterin aldolase/epimerase/oxygenase: folB (MO_003765).
8. 6-(Hydroxymethyl)-7,8-dihydropterin <=> 6-Hydroxymethyl-7,8-dihydropterin diphosphate. ATP + 6-(Hydroxymethyl)-7,8-dihydropterin <=> AMP + 6-Hydroxymethyl-7,8-dihydropterin diphosphate (R03503, EC 2.7.6.3). Catalysed by 2-amino-4-hydroxy-6-hydroxymethyldihydropteridine diphosphokinase: folK (MO_003764).
9. From the product of step 7: 6-(Hydroxymethyl)-7,8-dihydropterin <=> Dihydropteroate. 6-(Hydroxymethyl)-7,8-dihydropterin + 4-Aminobenzoate <=> Dihydropteroate + H2O (R03066, EC 2.5.1.15). Catalysed by dihydropteroate synthase: folP (MO_003766).
10. From the product of step 8: 6-Hydroxymethyl-7,8-dihydropterin diphosphate <=> Dihydropteroate. 6-Hydroxymethyl-7,8-dihydropterin diphosphate + 4-Aminobenzoate <=> Diphosphate + Dihydropteroate (R03067, EC 2.5.1.15). Catalysed by dihydropteroate synthase: folP.
11. Dihydropteroate <=> Dihydrofolate. ATP + Dihydropteroate + L-Glutamate <=> ADP + Orthophosphate + Dihydrofolate (R02237, EC 6.3.2.12, 6.3.2.17). Catalysed by dihydrofolate synthase / folylpolyglutamate synthase: folC (MO_002568).
12. Dihydrofolate <=> Tetrahydrofolate. Tetrahydrofolate + NAD+ <=> Dihydrofolate + NADH + H+ (R00936, EC 1.5.1.3). Catalysed by dihydrofolate reductase: dfrA (MO_002888). Alternatively: Tetrahydrofolate + NADP+ <=> Dihydrofolate + NADPH + H+ (R00939, EC 1.5.1.3). Catalysed by dihydrofolate reductase: dfrA.

Reaction sequence 57 (genes listed for only part of it)
1. Acetyl-CoA <=> Pyruvate. Reaction R01196 (MO_002576, MO_002575), as in the alternative to steps 1-3 of reaction sequence 48.
2. Pyruvate <=> Phosphoenolpyruvate. ATP + Pyruvate + Orthophosphate <=> AMP + Phosphoenolpyruvate + Diphosphate (R00206, EC 2.7.9.1). Catalysed by pyruvate, orthophosphate dikinase: MO_001210.
3. Phosphoenolpyruvate <=> Oxaloacetate. Reaction R00345.
- Alternative to steps 2-3: Pyruvate <=> Oxaloacetate. ATP + Pyruvate + HCO3- <=> ADP + Orthophosphate + Oxaloacetate (R00344, EC 6.4.1.1). Catalysed by pyruvate carboxylase: MO_003102.
4. Oxaloacetate <=> (S)-Malate. Reaction R00342 (MO_001331), as in step 10 of reaction sequence 4.
5. (S)-Malate <=> Fumarate. Reaction R01082 (MO_001181), as in step 9 of reaction sequence 4.
6. Fumarate <=> Succinate. Reaction R02164 (MO_000263, sdhA, MO_000262, MO_003467, sdhC, MO_003465, frdA, sdhB, MO_001667, frdD), as in step 8 of reaction sequence 4.
7. Succinate <=> Succinyl-CoA. Reaction R00405 (sucD, sucC), as in step 7 of reaction sequence 4.
8. Succinyl-CoA <=> 2-Oxoglutarate. Reaction R01197 (MO_002576, MO_002575), as in the alternative to steps 4-5 of reaction sequence 4.
9. 2-Oxoglutarate <=> Isocitrate. Reaction R00267 (MO_000073, MO_003489), as in step 3 of reaction sequence 4.
10. Isocitrate <=> cis-Aconitate. Reaction R01900 (acn), as in step 2 of reaction sequence 4.
11. cis-Aconitate <=> Citrate. Reaction R01325 (acn), as in step 2 of reaction sequence 4.
12. Citrate <=> (3S)-Citryl-CoA. Reaction R01322.
13. (3S)-Citryl-CoA <=> Oxaloacetate + Acetyl-CoA. Reaction R00354.

Reaction sequence 58 (genes listed for only part of it)
1. L-Glutamate <=> L-Glutamyl-tRNA(Glu). tRNA(Glu) + L-Glutamate + ATP <=> L-Glutamyl-tRNA(Glu) + Diphosphate + AMP (R05578, EC 6.1.1.17). Catalysed by glutamyl-tRNA synthetase: gltX (MO_003130).
2. L-Glutamyl-tRNA(Glu) <=> (S)-4-Amino-5-oxopentanoate. Reaction R04109 (MO_000540), as in step 1 of reaction sequence 15.
3. (S)-4-Amino-5-oxopentanoate <=> 5-Aminolevulinate. Reaction R02272 (hemL), as in step 2 of reaction sequence 15.
4. 5-Aminolevulinate <=> Porphobilinogen. Reaction R00036 (hemB), as in step 3 of reaction sequence 15.
5. Porphobilinogen <=> Hydroxymethylbilane. Reaction R00084 (hemC), as in step 4 of reaction sequence 15.
6. Hydroxymethylbilane <=> Uroporphyrinogen III. Reaction R03165 (MO_000275, MO_000542), as in step 5 of reaction sequence 15.
7. Uroporphyrinogen III <=> Coproporphyrinogen III. Reaction R03197 (hemE), as in step 6 of reaction sequence 15.
8. Coproporphyrinogen III <=> Protoporphyrinogen IX. Reaction R03220 or R06895.
9. Protoporphyrinogen IX <=> Protoporphyrin. Protoporphyrinogen IX + 3 Oxygen <=> Protoporphyrin + 3 Hydrogen peroxide (R03222, EC 1.3.3.4). Catalysed by protoporphyrinogen/coproporphyrinogen III oxidase: MO_002798.
10. Protoporphyrin <=> Heme. Protoporphyrin + Fe2+ <=> Heme + 2 H+ (R00310, EC 4.98.1.1). Catalysed by protoporphyrin/coproporphyrin ferrochelatase: MO_001594.

Reaction sequence 59 (genes listed for only part of it)
1. GTP <=> 2,5-Diamino-6-(5-phospho-D-ribosylamino)pyrimidin-4(3H)-one. GTP + 4 H2O <=> Formate + 2,5-Diamino-6-(5-phospho-D-ribosylamino)pyrimidin-4(3H)-one + 2 Orthophosphate (R00425, EC 3.5.4.25). Catalysed by 3,4-dihydroxy 2-butanone 4-phosphate synthase / GTP cyclohydrolase II: MO_001520.
2. 2,5-Diamino-6-(5-phospho-D-ribosylamino)pyrimidin-4(3H)-one <=> 5-Amino-6-(5'-phosphoribosylamino)uracil. 2,5-Diamino-6-(5-phospho-D-ribosylamino)pyrimidin-4(3H)-one + H2O <=> 5-Amino-6-(5'-phosphoribosylamino)uracil + Ammonia (R03459, EC 3.5.4.26). Catalysed by diaminohydroxyphosphoribosylaminopyrimidine deaminase / 5-amino-6-(5-phosphoribosylamino)uracil reductase: ribD (MO_001515).
3. 5-Amino-6-(5'-phosphoribosylamino)uracil <=> 5-Amino-6-(5'-phospho-D-ribitylamino)uracil. 5-Amino-6-(5'-phospho-D-ribitylamino)uracil + NADP+ <=> 5-Amino-6-(5'-phosphoribosylamino)uracil + NADPH + H+ (R03458, EC 1.1.1.193). Catalysed by diaminohydroxyphosphoribosylaminopyrimidine deaminase / 5-amino-6-(5-phosphoribosylamino)uracil reductase: ribD.
4. 5-Amino-6-(5'-phospho-D-ribitylamino)uracil <=> 5-Amino-6-(1-D-ribitylamino)uracil. Reaction R07280.
5. New starting compound: D-Ribulose 5-phosphate <=> L-3,4-Dihydroxybutan-2-one 4-phosphate. D-Ribulose 5-phosphate <=> L-3,4-Dihydroxybutan-2-one 4-phosphate + Formate (R07281, EC 4.1.99.12). Catalysed by 3,4-dihydroxy 2-butanone 4-phosphate synthase / GTP cyclohydrolase II: MO_001520.
6. 5-Amino-6-(1-D-ribitylamino)uracil + L-3,4-Dihydroxybutan-2-one 4-phosphate <=> 6,7-Dimethyl-8-(D-ribityl)lumazine. 5-Amino-6-(1-D-ribitylamino)uracil + L-3,4-Dihydroxybutan-2-one 4-phosphate <=> 6,7-Dimethyl-8-(D-ribityl)lumazine + 2 H2O + Orthophosphate (R04457, EC 2.5.1.78). Catalysed by 6,7-dimethyl-8-ribityllumazine synthase: ribH (MO_001521).
7. 6,7-Dimethyl-8-(D-ribityl)lumazine <=> Riboflavin. 2 6,7-Dimethyl-8-(D-ribityl)lumazine <=> Riboflavin + 5-Amino-6-(1-D-ribitylamino)uracil (R00066, EC 2.5.1.9). Catalysed by riboflavin synthase: MO_001518.
8. Riboflavin <=> FMN. ATP + Riboflavin <=> ADP + FMN (R00549, EC 2.7.1.26). Catalysed by riboflavin kinase / FMN adenylyltransferase: MO_002912.
9. FMN <=> FAD. ATP + FMN <=> Diphosphate + FAD (R00161, EC 2.7.7.2). Catalysed by riboflavin kinase / FMN adenylyltransferase: MO_002912.

Reaction sequence 60 (genes listed for only part of it)
1. Chorismate <=> Isochorismate (R01717, EC 5.4.4.2). Catalysed by isochorismate synthase: MO_003359.
2. Isochorismate <=> 2-Succinyl-5-enolpyruvyl-6-hydroxy-3-cyclohexene-1-carboxylate. Isochorismate + 2-Oxoglutarate <=> 2-Succinyl-5-enolpyruvyl-6-hydroxy-3-cyclohexene-1-carboxylate + CO2 (R08165, EC 2.2.1.9). Catalysed by 2-succinyl-5-enolpyruvyl-6-hydroxy-3-cyclohexene-1-carboxylate synthase: menD (MO_000587).
3. 2-Succinyl-5-enolpyruvyl-6-hydroxy-3-cyclohexene-1-carboxylate <=> (1R,6R)-6-Hydroxy-2-succinylcyclohexa-2,4-diene-1-carboxylate. Reaction R08166.
4. (1R,6R)-6-Hydroxy-2-succinylcyclohexa-2,4-diene-1-carboxylate <=> 2-Succinylbenzoate. 2-Succinylbenzoate + H2O <=> (1R,6R)-6-Hydroxy-2-succinylcyclohexa-2,4-diene-1-carboxylate (R04031, EC 4.2.1.113). Catalysed by o-succinylbenzoate synthase: MO_000585.
5. 2-Succinylbenzoate <=> 2-Succinylbenzoyl-CoA. ATP + 2-Succinylbenzoate + CoA <=> AMP + Diphosphate + 2-Succinylbenzoyl-CoA (R04030, EC 6.2.1.26). Catalysed by o-succinylbenzoate---CoA ligase: menE (MO_000574).
6. 2-Succinylbenzoyl-CoA <=> 1,4-Dihydroxy-2-naphthoyl-CoA. 2-Succinylbenzoyl-CoA <=> 1,4-Dihydroxy-2-naphthoyl-CoA + H2O (R07263, EC 4.1.3.36). Catalysed by naphthoate synthase: MO_000580.
7. 1,4-Dihydroxy-2-naphthoyl-CoA <=> 1,4-Dihydroxy-2-naphthoate. 1,4-Dihydroxy-2-naphthoyl-CoA + H2O <=> 1,4-Dihydroxy-2-naphthoate + CoA (R07262, EC 3.1.2.28). Catalysed by 1,4-dihydroxy-2-naphthoyl-CoA hydrolase: MO_001944.
8. 1,4-Dihydroxy-2-naphthoate + all-trans-Polyprenyl diphosphate <=> Demethylmenaquinol. all-trans-Polyprenyl diphosphate + 1,4-Dihydroxy-2-naphthoate <=> Demethylmenaquinol + Diphosphate + CO2 (R10757, EC 2.5.1.74). Catalysed by 1,4-dihydroxy-2-naphthoate polyprenyltransferase: MO_000566.
9. Demethylmenaquinol <=> Menaquinol. Demethylmenaquinol + S-Adenosyl-L-methionine <=> Menaquinol + S-Adenosyl-L-homocysteine (R09736, EC 2.1.1.163). Catalysed by demethylmenaquinone methyltransferase / 2-methoxy-6-polyprenyl-1,4-benzoquinol methylase: MO_000590.

Reaction sequence 61 (genes listed for only part of it)
1. L-Leucine <=> 4-Methyl-2-oxopentanoate. L-Leucine + 2-Oxoglutarate <=> 4-Methyl-2-oxopentanoate + L-Glutamate (R01090, EC 2.6.1.42). Catalysed by branched-chain amino acid aminotransferase: MO_002313.
2. 4-Methyl-2-oxopentanoate + Enzyme N6-(lipoyl)lysine => [Dihydrolipoyllysine-residue (2-methylpropanoyl)transferase] S-(3-methylbutanoyl)dihydrolipoyllysine. 4-Methyl-2-oxopentanoate + Thiamin diphosphate <=> 3-Methyl-1-hydroxybutyl-ThPP + CO2 (R07601, EC 1.2.4.4). Catalysed by 2-oxoisovalerate dehydrogenase E1 component subunit alpha: pdhA (MO_002618); 2-oxoisovalerate dehydrogenase E1 component subunit beta: bkdB (MO_002617). Then: 3-Methyl-1-hydroxybutyl-ThPP + Enzyme N6-(lipoyl)lysine <=> [Dihydrolipoyllysine-residue (2-methylpropanoyl)transferase] S-(3-methylbutanoyl)dihydrolipoyllysine + Thiamin diphosphate (R07602, EC 1.2.4.4). Catalysed by 2-oxoisovalerate dehydrogenase E1 component subunit alpha: pdhA; 2-oxoisovalerate dehydrogenase E1 component subunit beta: bkdB.
3. [Dihydrolipoyllysine-residue (2-methylpropanoyl)transferase] S-(3-methylbutanoyl)dihydrolipoyllysine <=> 3-Methylbutanoyl-CoA + Enzyme N6-(dihydrolipoyl)lysine. 3-Methylbutanoyl-CoA + Enzyme N6-(dihydrolipoyl)lysine <=> CoA + [Dihydrolipoyllysine-residue (2-methylpropanoyl)transferase] S-(3-methylbutanoyl)dihydrolipoyllysine (R04097, EC 2.3.1.168). Catalysed by 2-oxoisovalerate dehydrogenase E2 component (dihydrolipoyl transacylase): MO_002616.
4. Enzyme N6-(dihydrolipoyl)lysine <=> Enzyme N6-(lipoyl)lysine. Reaction R07618 (lpdA), as in step 6 of reaction sequence 4.
5. From the product of step 3: 3-Methylbutanoyl-CoA <=> 3-Methylcrotonyl-CoA. 3-Methylbutanoyl-CoA + FAD <=> 3-Methylcrotonyl-CoA + FADH2 (R04095, EC 1.3.8.7). Catalysed by acyl-CoA dehydrogenase: MO_000165, MO_001041.
6. 3-Methylcrotonyl-CoA <=> 3-Methylglutaconyl-CoA. ATP + 3-Methylcrotonyl-CoA + HCO3- <=> ADP + Orthophosphate + 3-Methylglutaconyl-CoA (R04138, EC 6.4.1.4). Catalysed by 3-methylcrotonyl-CoA carboxylase alpha subunit: MO_002622; 3-methylcrotonyl-CoA carboxylase beta subunit: MO_002623.
7. 3-Methylglutaconyl-CoA <=> (S)-3-Hydroxy-3-methylglutaryl-CoA. Reaction R02085.
8. (S)-3-Hydroxy-3-methylglutaryl-CoA <=> Acetoacetate. Reaction R01360.

Reaction sequence 62 (genes listed for only part of it)
1. Uroporphyrinogen III <=> Precorrin 2. Reaction R03194 (cobA, MO_000542), as in step 6 of reaction sequence 17.
2. Precorrin 2 <=> Precorrin 3A. S-Adenosyl-L-methionine + Precorrin 2 <=> S-Adenosyl-L-homocysteine + Precorrin 3A + H+ (R03948, EC 2.1.1.130). Catalysed by precorrin-2 C20-methyltransferase / precorrin-3B C17-methyltransferase: MO_002169.
3. Precorrin 3A <=> Precorrin 3B. Precorrin 3A + Oxygen + NADH + H+ <=> Precorrin 3B + NAD+ + H2O (R05217, EC 1.14.13.83). Catalysed by precorrin-3B synthase: cobG (MO_002167).
4. Precorrin 3B <=> Precorrin 4. S-Adenosyl-L-methionine + Precorrin 3B <=> S-Adenosyl-L-homocysteine + Precorrin 4 (R05180, EC 2.1.1.131). Catalysed by precorrin-2 C20-methyltransferase / precorrin-3B C17-methyltransferase: MO_002169.
5. Precorrin 4 <=> Precorrin 5. S-Adenosyl-L-methionine + Precorrin 4 <=> S-Adenosyl-L-homocysteine + Precorrin 5 (R05181, EC 2.1.1.133). Catalysed by precorrin-4/cobalt-precorrin-4 C11-methyltransferase: cobM (MO_002174).
6. Precorrin 5 <=> Precorrin 6X. Reaction R05219.
7. Precorrin 6X <=> Precorrin 6Y. Reaction R05150.
8. Precorrin 6Y <=> Precorrin 8X. Reaction R05149.
9. Precorrin 8X <=> Hydrogenobyrinate (R05177, EC 5.4.99.61). Catalysed by precorrin-8X/cobalt-precorrin-8 methylmutase: MO_002168.
10. Hydrogenobyrinate <=> Hydrogenobyrinate a,c diamide. Reaction R05224.
11. Hydrogenobyrinate a,c diamide <=> Cob(II)yrinate a,c diamide. Hydrogenobyrinate a,c diamide + Cobalt ion + ATP + H2O <=> Cob(II)yrinate a,c diamide + Orthophosphate + ADP + H+ (R05227, EC 6.6.1.2). Catalysed by cobaltochelatase CobN: cobN (MO_002164).

Reaction sequence 63 (genes listed for only part of it)
1. Phosphoenolpyruvate + D-Erythrose 4-phosphate <=> 2-Dehydro-3-deoxy-D-arabino-heptonate 7-phosphate. Phosphoenolpyruvate + D-Erythrose 4-phosphate + H2O <=> 2-Dehydro-3-deoxy-D-arabino-heptonate 7-phosphate + Orthophosphate (R01826, EC 2.5.1.54). Catalysed by 3-deoxy-7-phosphoheptulonate synthase: MO_002280.
2. 2-Dehydro-3-deoxy-D-arabino-heptonate 7-phosphate <=> 3-Dehydroquinate. 2-Dehydro-3-deoxy-D-arabino-heptonate 7-phosphate <=> 3-Dehydroquinate + Orthophosphate (R03083, EC 4.2.3.4). Catalysed by 3-dehydroquinate synthase: aroB (MO_002663).
3. 3-Dehydroquinate <=> 3-Dehydroshikimate. 3-Dehydroquinate <=> 3-Dehydroshikimate + H2O (R03084, EC 4.2.1.10). Catalysed by 3-dehydroquinate dehydratase II: aroQ (MO_002662).
4. 3-Dehydroshikimate <=> Shikimate. Reaction R02413.
5. Shikimate <=> Shikimate 3-phosphate. ATP + Shikimate <=> ADP + Shikimate 3-phosphate (R02412, EC 2.7.1.71). Catalysed by shikimate kinase: aroK (MO_002664).
6. Shikimate 3-phosphate <=> 5-O-(1-Carboxyvinyl)-3-phosphoshikimate. Phosphoenolpyruvate + Shikimate 3-phosphate <=> Orthophosphate + 5-O-(1-Carboxyvinyl)-3-phosphoshikimate (R03460, EC 2.5.1.19). Catalysed by 3-phosphoshikimate 1-carboxyvinyltransferase: aroA (MO_003374).
7. 5-O-(1-Carboxyvinyl)-3-phosphoshikimate <=> Chorismate. 5-O-(1-Carboxyvinyl)-3-phosphoshikimate <=> Chorismate + Orthophosphate (R01714, EC 4.2.3.5). Catalysed by chorismate synthase: aroC (MO_002665).

Reaction sequence 64
1. Chorismate <=> Anthranilate. Chorismate + Ammonia <=> Anthranilate + Pyruvate + H2O (R00985, EC 4.1.3.27). Catalysed by anthranilate synthase component I: MO_001707. Alternatively: Chorismate + L-Glutamine <=> Anthranilate + Pyruvate + L-Glutamate (R00986, EC 4.1.3.27). Catalysed by anthranilate synthase component I: MO_001707.
2. Anthranilate <=> N-(5-Phospho-D-ribosyl)anthranilate. N-(5-Phospho-D-ribosyl)anthranilate + Diphosphate <=> Anthranilate + 5-Phospho-alpha-D-ribose 1-diphosphate (R01073, EC 2.4.2.18). Catalysed by anthranilate phosphoribosyltransferase: trpD (MO_002295).
3. N-(5-Phospho-D-ribosyl)anthranilate <=> 1-(2-Carboxyphenylamino)-1-deoxy-D-ribulose 5-phosphate (R03509, EC 5.3.1.24). Catalysed by phosphoribosyl isomerase A: priA.
4. 1-(2-Carboxyphenylamino)-1-deoxy-D-ribulose 5-phosphate <=> Indoleglycerol phosphate. 1-(2-Carboxyphenylamino)-1-deoxy-D-ribulose 5-phosphate <=> Indoleglycerol phosphate + CO2 + H2O (R03508, EC 4.1.1.48). Catalysed by indole-3-glycerol phosphate synthase: trpC (MO_001709).
5. Indoleglycerol phosphate <=> L-Tryptophan. L-Serine + Indoleglycerol phosphate <=> L-Tryptophan + D-Glyceraldehyde 3-phosphate + H2O (R02722, EC 4.2.1.20). Catalysed by tryptophan synthase alpha chain: trpA (MO_001711); tryptophan synthase beta chain: trpB (MO_001710).

Reaction sequence 65
1. L-Glutamine <=> Carbamoyl phosphate. Reaction R00575 (carB, carA), as in step 2 of reaction sequence 21.
2. Carbamoyl phosphate <=> N-Carbamoyl-L-aspartate. Carbamoyl phosphate + L-Aspartate <=> Orthophosphate + N-Carbamoyl-L-aspartate (R01397, EC 2.1.3.2). Catalysed by aspartate carbamoyltransferase catalytic subunit: MO_001486.
3. N-Carbamoyl-L-aspartate <=> (S)-Dihydroorotate. (S)-Dihydroorotate + H2O <=> N-Carbamoyl-L-aspartate (R01993, EC 3.5.2.3). Catalysed by dihydroorotase: MO_001487.
4. (S)-Dihydroorotate <=> Orotate. (S)-Dihydroorotate + Quinone <=> Orotate + Hydroquinone (R01868, EC 1.3.5.2). Catalysed by dihydroorotate dehydrogenase: MO_002240.
5. Orotate + 5-Phospho-alpha-D-ribose 1-diphosphate <=> Orotidine 5'-phosphate. Orotidine 5'-phosphate + Diphosphate <=> Orotate + 5-Phospho-alpha-D-ribose 1-diphosphate (R01870, EC 2.4.2.10). Catalysed by orotate phosphoribosyltransferase: pyrE (MO_000403).
6. Orotidine 5'-phosphate <=> UMP. Orotidine 5'-phosphate <=> UMP + CO2 (R00965, EC 4.1.1.23). Catalysed by orotidine-5'-phosphate decarboxylase: pyrF (MO_001491).

Reaction sequence 66
1. 5-Amino-6-(1-D-ribitylamino)uracil <=> 5-Amino-5-(4-hydroxybenzyl)-6-(D-ribitylimino)-5,6-dihydrouracil. 5-Amino-6-(1-D-ribitylamino)uracil + L-Tyrosine + S-Adenosyl-L-methionine <=> 5-Amino-5-(4-hydroxybenzyl)-6-(D-ribitylimino)-5,6-dihydrouracil + Iminoglycine + L-Methionine + 5'-Deoxyadenosine (R12161, EC 2.5.1.147). Catalysed by FO synthase: MO_001264.

This pathway is Metabolic pathways - Mycobacterium orygis.
KEGG pathway mory01100
